Path2Models BMID000000140237: Pyruvate metabolism
Organism: Campylobacter jejuni subsp. jejuni serotype HS:41 (strain ICDCCJ07001)
30 reactions and 30 genes.
The model assigns no subsystems; reactions are grouped by the KEGG pathway of their KEGG reaction, so a group may be only a fragment of its pathway. Arrows are two-way because the pipeline did not curate directions.

- CoA + acetyl phosphate(2-) <=> acetyl-CoA(4-) + phosphate in the intracellular. acetyl-CoA:phosphate acetyltransferase (EC 2.3.1.8), encoded by ICDCCJ_625.
- H2O + acetyl-CoA(4-) + 3-methyl-2-oxobutanoate <=> H(+) + CoA + (2S)-2-isopropylmalate(2-) in the intracellular. acetyl-CoA:3-methyl-2-oxobutanoate C-acetyltransferase (thioester-hydrolysing, carboxymethyl-forming) (EC 2.3.3.13, 4.1.3.12), encoded by ICDCCJ_1624 or ICDCCJ_490.
- H(+) + AMP + acetyl-CoA(4-) <=> CoA + acetyl AMP in the intracellular. acetyl adenylate:CoA acetyltransferase (EC 6.2.1.1), encoded by ICDCCJ_1456.
- H(+) + acetate + ATP <=> diphosphate(3-) + acetyl AMP in the intracellular. ATP:acetate adenylyltransferase (EC 6.2.1.1), encoded by ICDCCJ_1456.
- acetyl phosphate(2-) + phosphate <=> diphosphate(3-) + acetate in the intracellular. diphosphate:acetate phosphotransferase (EC 2.7.2.12), encoded by ICDCCJ_626.
- acetyl phosphate(2-) + ADP <=> acetate + ATP in the intracellular. ATP:acetate phosphotransferase (EC 2.7.2.1, 2.7.2.15), encoded by ICDCCJ_626.
- CoA + acetate + ATP <=> acetyl-CoA(4-) + ADP + phosphate in the intracellular. Acetate:CoA ligase (ADP-forming) (EC 6.2.1.13), encoded by ICDCCJ_1456.
- H(+) + malonyl-CoA(5-) + ADP + phosphate <=> acetyl-CoA(4-) + ATP + bicarbonate in the intracellular. Acetyl-CoA:carbon-dioxide ligase (ADP-forming) (EC 6.4.1.2), encoded by ICDCCJ_120 or ICDCCJ_1238 or ICDCCJ_1239 or ICDCCJ_408.
- pyruvate + ATP + bicarbonate <=> H(+) + oxaloacetate + ADP + phosphate in the intracellular. Pyruvate:carbon-dioxide ligase (ADP-forming) (EC 6.4.1.1), encoded by ICDCCJ_885.
- CO(2) + ADP + phosphoenolpyruvate <=> ATP + oxaloacetate in the intracellular. ATP:oxaloacetate carboxy-lyase (transphosphorylating;phosphoenolpyruvate-forming) (EC 4.1.1.49), encoded by ICDCCJ_884.
- H(+) + NADH(2-) + oxaloacetate <=> NAD(+) + (S)-malate in the intracellular. (S)-malate:NAD+ oxidoreductase (EC 1.1.1.299, 1.1.1.37, 1.1.1.38), encoded by ICDCCJ_479.
- H2O + fumarate(2-) <=> (S)-malate in the intracellular. (S)-malate hydro-lyase (fumarate-forming) (EC 4.2.1.2), encoded by ICDCCJ_1300.
- CO(2) + pyruvate + NADPH <=> NADP(+) + (S)-malate in the intracellular. (S)-Malate:NADP+ oxidoreductase(oxaloacetate-decarboxylating) (EC 1.1.1.38, 1.1.1.39, 1.1.1.40, 4.1.1.3), encoded by ICDCCJ_1235.
- H(+) + FAD + (S)-malate <=> H(+) + FADH2 + oxaloacetate in the intracellular. (S)-Malate:(acceptor) oxidoreductase (EC 1.1.5.4, 1.1.99.16), encoded by ICDCCJ_360.
- pyruvate + (S)-malate <=> (S)-lactate + oxaloacetate in the intracellular. (S)-Lactate:oxaloacetate oxidoreductase (EC 1.1.99.7), encoded by ICDCCJ_1120.
- H(+) + NADH(2-) + pyruvate <=> (S)-lactate + NAD(+) in the intracellular. (S)-Lactate:NAD+ oxidoreductase (EC 1.1.1.27), encoded by ICDCCJ_1120.
- 2 H(+) + pyruvate + 2 ferrocytochrome c <=> (S)-lactate + 2 ferricytochrome c in the intracellular. (S)-Lactate:ferricytochrome-c 2-oxidoreductase (EC 1.1.2.3), encoded by ICDCCJ_1120.
- NAD(+) + (S)-malate <=> NADH(2-) + CO(2) + pyruvate in the intracellular. (S)-malate:NAD+ oxidoreductase (decarboxylating) (EC 1.1.1.38, 1.1.1.39, 1.1.1.40, 4.1.1.3), encoded by ICDCCJ_1235.
- H(+) + H(+) + pyruvate + Thiamine diphosphate <=> CO(2) + 2-Hydroxyethyl-ThPP in the intracellular. pyruvate:thiamin diphosphate acetaldehydetransferase (decarboxylating) (EC 1.2.4.1, 2.2.1.6, 4.1.1.1), encoded by ICDCCJ_522 or ICDCCJ_523.
- H(+) + oxaloacetate + phosphate <=> CO(2) + H2O + phosphoenolpyruvate in the intracellular. phosphate:oxaloacetate carboxy-lyase (adding phosphate;phosphoenolpyruvate-forming) (EC 4.1.1.31), encoded by ICDCCJ_884.
- H(+) + oxaloacetate + GTP <=> CO(2) + GDP(2-) + phosphoenolpyruvate in the intracellular. GTP:oxaloacetate carboxy-lyase (adding GTP;phosphoenolpyruvate-forming) (EC 4.1.1.32), encoded by ICDCCJ_884.
- H(+) + CO(2) + phosphoenolpyruvate + IDP <=> ITP(3-) + oxaloacetate in the intracellular. ITP:oxaloacetate carboxy-lyase (adding ITP; phosphoenolpyruvate-forming) (EC 4.1.1.32, 4.1.1.49), encoded by ICDCCJ_884.
- H(+) + oxaloacetate <=> CO(2) + pyruvate in the intracellular. oxaloacetate carboxy-lyase (pyruvate-forming) (EC 1.1.1.38, 1.1.1.40, 4.1.1.-, 4.1.1.3), encoded by ICDCCJ_885.
- H(+) + CO(2) + reduced ferredoxin + acetyl-CoA(4-) <=> CoA + oxidized ferredoxin + pyruvate in the intracellular. pyruvate:ferredoxin 2-oxidoreductase (CoA-acetylating) (EC 1.2.7.-, 1.2.7.1), encoded by ICDCCJ_1406.
- pyruvate + ATP <=> H(+) + ADP + phosphoenolpyruvate in the intracellular. ATP:pyruvate 2-O-phosphotransferase (EC 2.7.1.40), encoded by ICDCCJ_359 or ICDCCJ_304.
- pyruvate + ribonucleoside triphosphate <=> ribonucleoside diphosphate + phosphoenolpyruvate in the intracellular. NTP:pyruvate O2-phosphotransferase (EC 2.7.1.40), encoded by ICDCCJ_359.
- H2O + pyruvate + ATP <=> 2 H(+) + AMP + phosphoenolpyruvate + phosphate in the intracellular. ATP:pyruvate,water phosphotransferase (EC 2.7.9.2), encoded by ICDCCJ_359.
- H(+) + oxaloacetate + NADPH <=> NADP(+) + (S)-malate in the intracellular. (S)-malate:NADP+ oxidoreductase (EC 1.1.1.299, 1.1.1.82), encoded by ICDCCJ_479.
- H(+) + NADH(2-) + Enzyme N6-(lipoyl)lysine <=> dihydrolipoylprotein + NAD(+) in the intracellular. enzyme N6-(dihydrolipoyl)lysine:NAD+ oxidoreductase (EC 1.8.1.4), encoded by ICDCCJ_482 or ICDCCJ_483 or ICDCCJ_484 or ICDCCJ_485.
- succinate(2-) + Ubiquinone <=> Ubiquinol + fumarate(2-) in the intracellular. Succinate:ubiquinone oxidoreductase (EC 1.3.5.1), encoded by ICDCCJ_372 or ICDCCJ_373 or ICDCCJ_374 or ICDCCJ_403 or ICDCCJ_404.

Genes: ICDCCJ_1120, ICDCCJ_359, ICDCCJ_304, ICDCCJ_884, ICDCCJ_1300, ICDCCJ_479, ICDCCJ_885, ICDCCJ_1624, ICDCCJ_490, ICDCCJ_625, ICDCCJ_626, ICDCCJ_1235, ICDCCJ_360, ICDCCJ_1456, ICDCCJ_120, ICDCCJ_1238, ICDCCJ_1239, ICDCCJ_408, ICDCCJ_522, ICDCCJ_523, ICDCCJ_482, ICDCCJ_483, ICDCCJ_484, ICDCCJ_485, ICDCCJ_372, ICDCCJ_373, ICDCCJ_374, ICDCCJ_403, ICDCCJ_404, ICDCCJ_1406